One subsystem of AGORA2 Bifidobacterium dentium ATCC 27679, a genome-scale metabolic model of Bifidobacterium dentium ATCC 27679, version 2.01: 23 reactions and 29 genes.

reaction | equation | compartment | EC | gene rule | PMID
Deoxyribokinase | ATP + 2-deoxy-D-ribose => 2-deoxy-D-ribose 5-phosphate(2-) + ADP + H+ | cytosol | 2.7.1.15 | HMPREF0168_RS10565 or WP_003843295.1 | -
2-Deoxy-D-ribose-5-phosphate acetaldehyde-lyase | 2-deoxy-D-ribose 5-phosphate(2-) <=> Acetaldehyde + Glyceraldehyde 3-phosphate | cytosol | 4.1.2.4 | WP_003843013.1 | -
Transaldolase | Glyceraldehyde 3-phosphate + Sedoheptulose 7-phosphate <=> D-Erythrose 4-phosphate + D-Fructose 6-phosphate | cytosol | 2.2.1.2 | 871562.3.1542_41.peg | -
Sedoheptulose 1,7-bisphosphate D-glyceraldehyde-3-phosphate-lyase | Sedoheptulose 1,7-bisphosphate <=> Dihydroxyacetone phosphate + D-Erythrose 4-phosphate | cytosol | 4.1.2.13 | HMPREF0168_RS08935 | -
Transketolase | D-Erythrose 4-phosphate + D-xylulose 5-phosphate(2-) <=> D-Fructose 6-phosphate + Glyceraldehyde 3-phosphate | cytosol | 2.2.1.1 | 871562.3.1541_42.peg | -
D-xylulose-5-phosphate:thiamin diphosphate glycolaldehydetransferase | H+ + Thiamine diphosphate + D-xylulose 5-phosphate(2-) <=> alpha,beta-Dihydroxyethyl-ThDP + Glyceraldehyde 3-phosphate | cytosol | - | WP_003842458.1 | -
Transketolase | alpha-D-Ribose 5-phosphate + D-xylulose 5-phosphate(2-) <=> Glyceraldehyde 3-phosphate + Sedoheptulose 7-phosphate | cytosol | 2.2.1.1 | 871562.3.1541_42.peg | -
glucose 6-phosphate dehydrogenase | D-Glucose 6-phosphate + NADP+ => 6-phospho-D-glucono-1,5-lactone + H+ + NADPH | cytosol | - | HMPREF0168_RS05420 or WP_033489263.1 | -
6-Phosphogluconolactonase | 6-phospho-D-glucono-1,5-lactone + H2O => 6-Phospho-D-gluconate + H+ | cytosol | 3.1.1.31 | 871562.3.1945_31.peg | -
6-phosphogluconate dehydratase | 6-Phospho-D-gluconate => 2-Dehydro-3-deoxy-D-gluconate 6-phosphate + H2O | cytosol | 4.2.1.12 | - | -
2-dehydro-3-deoxy-phosphogluconate aldolase | 2-Dehydro-3-deoxy-D-gluconate 6-phosphate => Glyceraldehyde 3-phosphate + Pyruvate | cytosol | 4.1.2.14 | - | -
Phosphogluconate Dehydrogenase | 6-Phospho-D-gluconate + NADP+ => CO2 + NADPH + D-ribulose 5-phosphate(2-) | cytosol | 1.1.1.351, 1.1.1.44 | 871562.3.1946_18.peg or 871562.3.409_18.peg | -
Ribulose 5-Phosphate 3-Epimerase | D-ribulose 5-phosphate(2-) <=> D-xylulose 5-phosphate(2-) | cytosol | 5.1.3.1 | (WP_003841089.1 or WP_034255675.1 or WP_003841245.1 or HMPREF0168_RS00655 or HMPREF0168_RS01225 or HMPREF0168_RS03120) or HMPREF0168_RS00430 | -
XU5PG3PL | phosphate + D-xylulose 5-phosphate(2-) => Acetyl phosphate + Glyceraldehyde 3-phosphate + H2O | cytosol | - | - | -
Ribose-5-Phosphate Isomerase | alpha-D-Ribose 5-phosphate <=> D-ribulose 5-phosphate(2-) | cytosol | 5.3.1.6 | - | -
Glucose dehydrogenase (ubiquinone-8 as acceptor) | D-glucose [extracellular space] + H2O [extracellular space] + Ubiquinone-8 [cytosol] => D-gluconate [extracellular space] + H+ [extracellular space] + Ubiquinol-8 [cytosol] | several | - | - | -
gluconokinase | ATP + D-gluconate => 6-Phospho-D-gluconate + ADP + H+ | cytosol | 2.7.1.12 | HMPREF0168_RS07920 or HMPREF0168_RS07920 | -
Phosphopentomutase | alpha-D-Ribose 1-phosphate <=> alpha-D-Ribose 5-phosphate | cytosol | 5.4.2.-, 5.4.2.2, 5.4.2.7 | WP_003841623.1 | -
Phosphoribosylpyrophosphate Synthetase | ATP + alpha-D-Ribose 5-phosphate <=> AMP + H+ + 5-Phospho-alpha-D-ribose 1-diphosphate | cytosol | 2.7.6.1 | WP_003843297.1 or WP_003839946.1 or HMPREF0168_RS10570 or HMPREF0168_RS02890 | -
Ribokinase | ATP + D-ribose => ADP + H+ + alpha-D-Ribose 5-phosphate | cytosol | 2.7.1.15 | WP_003843295.1 or HMPREF0168_RS10565 | -
D-Ribulokinase | ATP + D-ribulose => ADP + H+ + D-ribulose 5-phosphate(2-) | cytosol | 2.7.1.47 | HMPREF0168_RS00185 or (HMPREF0168_RS01490 or WP_003841308.1) | -
L-ribulokinase (L-ribulose) | ATP + L-Ribulose => ADP + H+ + L-Ribulose 5-phosphate | cytosol | 2.7.1.16 | HMPREF0168_RS00185 | -
Xylulokinase | ATP + D-xylulose => ADP + H+ + D-xylulose 5-phosphate(2-) | cytosol | 2.7.1.17 | HMPREF0168_RS06540 | -

Subsystem: Pentose phosphate pathway